Oleispira_sp_MAG_04_testmultiplegenomes (TheMEMOLab/SalmonMicrobialGenomeAtlas_SMGA): Glutamate metabolism
Organism: an organism or community that the file does not name
9 reactions and 14 genes.

- D-Glutamate <=> L-glutamate in the cytosol. glutamate racemase (EC 5.1.1.3), encoded by Oleispira_sp._MAG_04__testmultiplegenomes.RAST.CDS.1786.
- 2-Oxoglutarate + L-alanine <=> L-glutamate + Pyruvate in the cytosol. L-Alanine Transaminase (EC 2.6.1.2), encoded by Oleispira_sp._MAG_04__testmultiplegenomes.RAST.CDS.2474.
- ATP + L-glutamate + Ammonium => ADP + L-glutamine + proton + hydrogenphosphate in the cytosol. Glutamine Synthetase (EC 6.3.1.2), encoded by Oleispira_sp._MAG_04__testmultiplegenomes.RAST.CDS.3112.
- L-glutamine + Water => L-glutamate + Ammonium in the cytosol. glutaminase (EC 1.4.1.13, 1.4.7.1, 3.5.1.2), encoded by Oleispira_sp._MAG_04__testmultiplegenomes.RAST.CDS.3494 or Oleispira_sp._MAG_04__testmultiplegenomes.RAST.CDS.1362 or Oleispira_sp._MAG_04__testmultiplegenomes.RAST.CDS.1773 or Oleispira_sp._MAG_04__testmultiplegenomes.RAST.CDS.1361.
- L-glutamate + Water + Nicotinamide adenine dinucleotide => 2-Oxoglutarate + proton + Nicotinamide adenine dinucleotide - reduced + Ammonium in the cytosol. glutamate dehydrogenase (NAD) (EC 1.4.1.2, 1.4.1.3, 1.4.1.4), encoded by Oleispira_sp._MAG_04__testmultiplegenomes.RAST.CDS.1975.
- L-glutamate + Water + Nicotinamide adenine dinucleotide phosphate <=> 2-Oxoglutarate + proton + Nicotinamide adenine dinucleotide phosphate - reduced + Ammonium in the cytosol. glutamate dehydrogenase (NADP) (EC 1.4.1.13, 1.4.1.3, 1.4.1.4), encoded by (Oleispira_sp._MAG_04__testmultiplegenomes.RAST.CDS.1167 or Oleispira_sp._MAG_04__testmultiplegenomes.RAST.CDS.736 or Oleispira_sp._MAG_04__testmultiplegenomes.RAST.CDS.427) or Oleispira_sp._MAG_04__testmultiplegenomes.RAST.CDS.1166 or Oleispira_sp._MAG_04__testmultiplegenomes.RAST.CDS.1908.
- 2 L-glutamate + Nicotinamide adenine dinucleotide phosphate <=> 2-Oxoglutarate + L-glutamine + proton + Nicotinamide adenine dinucleotide phosphate - reduced in the cytosol. L-Glutamate:NADP+ oxidoreductase (transaminating), encoded by Oleispira_sp._MAG_04__testmultiplegenomes.RAST.CDS.1166 and (Oleispira_sp._MAG_04__testmultiplegenomes.RAST.CDS.736 or Oleispira_sp._MAG_04__testmultiplegenomes.RAST.CDS.427 or Oleispira_sp._MAG_04__testmultiplegenomes.RAST.CDS.1167).
- 1-Pyrroline-5-carboxylate + 2 Water + Nicotinamide adenine dinucleotide phosphate <=> L-glutamate + proton + Nicotinamide adenine dinucleotide phosphate - reduced in the cytosol. (S)-1-pyrroline-5-carboxylate:NADP+ oxidoreductase, encoded by Oleispira_sp._MAG_04__testmultiplegenomes.RAST.CDS.2398.
- L-Glutamate 5-semialdehyde + Water + Nicotinamide adenine dinucleotide => L-glutamate + 2 proton + Nicotinamide adenine dinucleotide - reduced in the cytosol. 1-pyrroline-5-carboxylate dehydrogenase (EC 1.2.1.88, 1.5.1.12), encoded by Oleispira_sp._MAG_04__testmultiplegenomes.RAST.CDS.2398.